One subsystem of Path2Models BMID000000142684, a genome-scale metabolic model of Desulfosporosinus acidiphilus (strain DSM 22704 / JCM 16185 / SJ4): 23 reactions and 43 genes.
The model assigns no subsystems; reactions are grouped by the KEGG pathway of their KEGG reaction, so a group may be only a fragment of its pathway. Arrows are two-way because the pipeline did not curate directions.

- D-fructofuranose 1,6-bisphosphate(4-) ⇌ D-glyceraldehyde 3-phosphate + glycerone phosphate in the intracellular. D-fructose-1,6-bisphosphate D-glyceraldehyde-3-phosphate-lyase (glycerone-phosphate-forming) (EC 4.1.2.13), encoded by Desaci_2756.
- H(+) + D-fructofuranose 1,6-bisphosphate(4-) + ADP ⇌ ATP + beta-D-fructofuranose 6-phosphate(2-) in the intracellular. ATP:D-fructose-6-phosphate 1-phosphotransferase (EC 2.7.1.11), encoded by Desaci_0927 or Desaci_3087 or Desaci_4647.
- H2O + D-fructofuranose 1,6-bisphosphate(4-) ⇌ beta-D-fructofuranose 6-phosphate(2-) + phosphate in the intracellular. D-Fructose-1,6-bisphosphate 1-phosphohydrolase (EC 3.1.3.11), encoded by Desaci_4647 or Desaci_0927 or Desaci_3087.
- 2-oxoglutarate + O-phospho-L-serine ⇌ 3-phospho-hydroxypyruvate + L-glutamate in the intracellular. 3-Phosphoserine:2-oxoglutarate aminotransferase (EC 2.6.1.52), encoded by Desaci_4516.
- H(+) + NADH(2-) + 3-phospho-hydroxypyruvate ⇌ 3-phospho-D-glycerate + NAD(+) in the intracellular. 3-Phospho-D-glycerate:NAD+ 2-oxidoreductase (EC 1.1.1.95), encoded by Desaci_4515.
- 3-phospho-D-glycerate ⇌ 2-phospho-D-glycerate in the intracellular. 2-Phospho-D-glycerate 2,3-phosphomutase (EC 5.4.2.1, 5.4.2.4), encoded by Desaci_0357 or Desaci_3078 or Desaci_4572.
- H2O + phosphoenolpyruvate ⇌ 2-phospho-D-glycerate in the intracellular. 2-phospho-D-glycerate hydro-lyase (phosphoenolpyruvate-forming) (EC 4.2.1.11), encoded by Desaci_4571.
- formate + NAD(+) ⇌ NADH(2-) + CO(2) in the intracellular. Formate:NAD+ oxidoreductase (EC 1.2.1.2), encoded by Desaci_2252 or Desaci_2253 or Desaci_2254.
- CO(2) + reduced ferredoxin ⇌ oxidized ferredoxin + H2O + carbon monoxide(1+) in the intracellular. carbon-monoxide,water:ferredoxin oxidoreductase (EC 1.2.7.4), encoded by Desaci_0260 or Desaci_0261 or Desaci_0709 or Desaci_1022 or Desaci_2043 or Desaci_2061 or Desaci_2975.
- H(+) + acetyl-CoA(4-) + 5,6,7,8-tetrahydromethanopterin(3-) ⇌ CoA + 5-methyl-5,6,7,8-tetrahydromethanopterin + carbon monoxide(1+) in the intracellular. carbon monoxide dehydrogenase/acetyl-CoA synthase (CODH/ACS) (EC 1.2.7.4, 1.2.99.2, 2.1.1.245, 2.3.1.-, 2.3.1.169), encoded by Desaci_2970 or Desaci_2973 or Desaci_0260 or Desaci_0261 or Desaci_0709 or Desaci_1022 or Desaci_2043 or Desaci_2061 or Desaci_2975 or Desaci_2974.
- H(+) + CO(2) + reduced ferredoxin + acetyl-CoA(4-) ⇌ CoA + oxidized ferredoxin + pyruvate in the intracellular. pyruvate:ferredoxin 2-oxidoreductase (CoA-acetylating) (EC 1.2.7.-, 1.2.7.1), encoded by Desaci_1172 or Desaci_1175 or Desaci_1570 or Desaci_3767 or Desaci_0024 or Desaci_0432.
- H2O + pyruvate + ATP ⇌ 2 H(+) + AMP + phosphoenolpyruvate + phosphate in the intracellular. ATP:pyruvate,water phosphotransferase (EC 2.7.9.2), encoded by Desaci_2107 or Desaci_2406 or Desaci_2923.
- 4 H(+) + methanofuranate(4-) + CO(2) + AH2 ⇌ N-formylmethanofuran(5-) + H2O + an oxidized electron acceptor in the intracellular. Formylmethanofuran:(acceptor) oxidoreductase (EC 1.2.99.5), encoded by Desaci_3082.
- N-formylmethanofuran(5-) + H2O ⇌ methanofuranate(4-) + formate in the intracellular. R08060 (EC 1.2.99.5), encoded by Desaci_3082.
- formate + NADP(+) ⇌ CO(2) + NADPH in the intracellular. formate:NADP+ oxidoreductase (EC 1.2.1.2, 1.2.1.43), encoded by Desaci_2252 or Desaci_2253 or Desaci_2254.
- CoA + acetyl phosphate(2-) ⇌ acetyl-CoA(4-) + phosphate in the intracellular. acetyl-CoA:phosphate acetyltransferase (EC 2.3.1.8), encoded by Desaci_1583 or Desaci_3727.
- diphosphate(3-) + AMP + acetyl-CoA(4-) ⇌ CoA + acetate + ATP in the intracellular. Acetate:CoA ligase (AMP-forming) (EC 6.2.1.1), encoded by Desaci_0451 or Desaci_1899.
- acetyl phosphate(2-) + ADP ⇌ acetate + ATP in the intracellular. ATP:acetate phosphotransferase (EC 2.7.2.1, 2.7.2.15), encoded by Desaci_3663.
- H2O + 5,10-(methanylylidene)tetrahydromethanopterin(2-) ⇌ H(+) + N(5)-formyl-5,6,7,8-tetrahydromethanopterin(3-) in the intracellular. 5,10-Methenyltetrahydromethanopterin 10-hydrolase (decyclizing) (EC 3.5.4.27), encoded by Desaci_3581.
- methanophenazine + coenzyme M + Coenzyme B ⇌ CoM-S-S-CoB(4-) + dihydromethanophenazine in the intracellular. Coenzyme B:coenzyme M:methanophenazine oxidoreductase (EC 1.8.98.1), encoded by Desaci_2522 or Desaci_2630.
- (6R)-5,10-methylenetetrahydrofolate + H2O + glycine ⇌ L-serine + (6S)-5,6,7,8-tetrahydrofolate in the intracellular. 5,10-Methylenetetrahydrofolate:glycine hydroxymethyltransferase (EC 2.1.2.1), encoded by Desaci_4637 or Desaci_3735.
- H2O + glycine + 5,10-methylenetetrahydromethanopterin(3-) ⇌ L-serine + 5,6,7,8-tetrahydromethanopterin(3-) in the intracellular. 5,10-methylenetetrahydromethanopterin:glycine hydroxymethyltransferase (EC 2.1.2.-, 2.1.2.1), encoded by Desaci_4637.
- L-serine + glyoxylate ⇌ glycine + 3-hydroxypyruvate in the intracellular. L-Serine:glyoxylate aminotransferase (EC 2.6.1.45), encoded by Desaci_4637.

Genes: Desaci_2756, Desaci_4571, Desaci_0357, Desaci_3078, Desaci_4572, Desaci_0927, Desaci_3087, Desaci_4647, Desaci_0451, Desaci_1899, Desaci_4515, Desaci_4516, Desaci_4637, Desaci_3735, Desaci_1583, Desaci_3727, Desaci_3663, Desaci_2107, Desaci_2406, Desaci_2923, Desaci_2252, Desaci_2253, Desaci_2254, Desaci_0260, Desaci_0261, Desaci_0709, Desaci_1022, Desaci_2043, Desaci_2061, Desaci_2975, Desaci_3581, Desaci_3082, Desaci_2970, Desaci_2973, Desaci_2974, Desaci_2522, Desaci_2630, Desaci_1172, Desaci_1175, Desaci_1570, Desaci_3767, Desaci_0024, Desaci_0432

Subsystem: Methane metabolism